One subsystem of Path2Models BMID000000141862, a genome-scale metabolic model of Bacillus thuringiensis subsp. konkukian (strain 97-27): 29 reactions and 89 genes.
The model assigns no subsystems; reactions are grouped by the KEGG pathway of their KEGG reaction, so a group may be only a fragment of its pathway. Arrows are two-way because the pipeline did not curate directions.

reaction | equation | compartment | EC | gene rule | PMID
Succinate-semialdehyde:NADP+ oxidoreductase | 2 H(+) + succinate(2-) + NADPH <-> 4-oxobutanoate + H2O + NADP(+) | intracellular | 1.2.1.16, 1.2.1.79 | BT9727_0295 or BT9727_2073 or MetaCyc_GJID_355_MONOMER or MetaCyc_GJID_2154_MONOMER | -
3-Methoxy-4-hydroxyphenylglycolaldehyde:NADP+ oxidoreductase | H(+) + H(+) + vanillylmandelate + NADPH <-> 3-methoxy-4-hydroxyphenylglycolaldehyde + H2O + NADP(+) | intracellular | 1.2.1.5 | BT9727_1176 | -
L-Normetanephrine:oxygen oxidoreductase (deaminating) (copper-containing) | H2O + dioxygen + L-Normetanephrine <-> NH4(+) + 3-methoxy-4-hydroxyphenylglycolaldehyde + hydrogen peroxide | intracellular | 1.4.3.4 | BT9727_1764 or BT9727_1846 or MetaCyc_GJID_1850_MONOMER or MetaCyc_GJID_1932_MONOMER | -
3-Methoxy-4-hydroxyphenylglycolaldehyde:NAD+ oxidoreductase | 2 H(+) + NADH(2-) + vanillylmandelate <-> 3-methoxy-4-hydroxyphenylglycolaldehyde + H2O + NAD(+) | intracellular | 1.2.1.3, 1.2.1.5 | BT9727_1176 or MetaCyc_GJID_3389_MONOMER | -
L-Metanephrine:oxygen oxidoreductase (deaminating) (flavin-containing) | H(+) + H2O + dioxygen + Metanephrine <-> H(+) + 3-methoxy-4-hydroxyphenylglycolaldehyde + hydrogen peroxide + methylammonium | intracellular | 1.4.3.4 | BT9727_1764 or BT9727_1846 or MetaCyc_GJID_1850_MONOMER or MetaCyc_GJID_1932_MONOMER | -
4-[(1R)-1-Hydroxy-2-(methylamino)ethyl]-1,2-benzenediol:oxygen oxidoreductase(deaminating)(flavin-containing) | H2O + R-adrenaline + dioxygen <-> 3,4-dihydroxymandelaldehyde + hydrogen peroxide + methylammonium | intracellular | 1.4.3.4 | BT9727_1764 or BT9727_1846 or MetaCyc_GJID_1850_MONOMER or MetaCyc_GJID_1932_MONOMER | -
4-[(1R)-2-Amino-1-hydroxyethyl]-1,2-benzenediol:oxygen oxidoreductase(deaminating)(flavin-containing) | H(+) + H2O + dioxygen + noradrenaline <-> H(+) + NH4(+) + 3,4-dihydroxymandelaldehyde + hydrogen peroxide | intracellular | 1.4.3.4 | BT9727_1764 or BT9727_1846 or MetaCyc_GJID_1850_MONOMER or MetaCyc_GJID_1932_MONOMER | -
3,4-Dihydroxymandelaldehyde:NAD+ oxidoreductase | H(+) + H(+) + NADH(2-) + 3,4-dihydroxymandelate <-> 3,4-dihydroxymandelaldehyde + H2O + NAD(+) | intracellular | 1.2.1.3, 1.2.1.5 | BT9727_1176 or MetaCyc_GJID_3389_MONOMER | -
3,4-Dihydroxymandelaldehyde:NADP+ oxidoreductase | H(+) + H(+) + 3,4-dihydroxymandelate + NADPH <-> 3,4-dihydroxymandelaldehyde + H2O + NADP(+) | intracellular | 1.2.1.5 | BT9727_1176 | -
3,4-dihydroxyphenylethyleneglycol:NAD+ oxidoreductase | 3,4-dihydroxyphenylethyleneglycol + NAD(+) <-> H(+) + NADH(2-) + 3,4-dihydroxymandelaldehyde | intracellular | 1.1.1.1 | BT9727_0165 or BT9727_2006 or BT9727_2050 or BT9727_2367 or BT9727_2881 or BT9727_3273 or BT9727_4104 or MetaCyc_GJID_4177_MONOMER or MetaCyc_GJID_200_MONOMER or MetaCyc_GJID_2133_MONOMER or MetaCyc_GJID_2447_MONOMER or MetaCyc_GJID_2509_MONOMER or MetaCyc_GJID_2959_MONOMER or MetaCyc_GJID_3349_MONOMER | -
Succinate-semialdehyde:NAD+ oxidoreductase | 2 H(+) + NADH(2-) + succinate(2-) <-> 4-oxobutanoate + H2O + NAD(+) | intracellular | 1.2.1.16, 1.2.1.24 | BT9727_0295 or BT9727_2073 | -
3,4-Dihydroxyphenylacetaldehyde:NAD+ oxidoreductase | 2 H(+) + NADH(2-) + (3,4-dihydroxyphenyl)acetate <-> 3,4-dihydroxyphenylacetaldehyde + H2O + NAD(+) | intracellular | 1.2.1.29, 1.2.1.3, 1.2.1.5 | BT9727_1176 or MetaCyc_GJID_3389_MONOMER | -
3,4-Dihydroxyphenylacetaldehyde:NADP+ oxidoreductase | H(+) + H(+) + NADPH + (3,4-dihydroxyphenyl)acetate <-> 3,4-dihydroxyphenylacetaldehyde + H2O + NADP(+) | intracellular | 1.2.1.5 | BT9727_1176 | -
4-(2-Aminoethyl)-1,2-benzenediol:oxygen oxidoreductase(deaminating)(flavin-containing) | H2O + dopamine + dioxygen <-> 3,4-dihydroxyphenylacetaldehyde + NH4(+) + hydrogen peroxide | intracellular | 1.4.3.21, 1.4.3.4, 1.4.3.6, 1.4.9.2 | BT9727_1764 or BT9727_1846 or MetaCyc_GJID_1850_MONOMER or MetaCyc_GJID_1932_MONOMER | -
3-Methoxytyramine:oxygen oxidoreductase (deaminating) (copper-containing) | H2O + 3-methoxytyramine + dioxygen <-> NH4(+) + hydrogen peroxide + (4-hydroxy-3-methoxyphenyl)acetaldehyde | intracellular | 1.4.3.4 | BT9727_1764 or BT9727_1846 | -
3-Methoxy-4-hydroxyphenylacetaldehyde:NAD+ oxidoreductase | H2O + (4-hydroxy-3-methoxyphenyl)acetaldehyde + NAD(+) <-> H(+) + H(+) + NADH(2-) + homovanillate | intracellular | 1.2.1.5 | BT9727_1176 | -
3-Methoxy-4-hydroxyphenylacetaldehyde:NADP+ oxidoreductase | H2O + (4-hydroxy-3-methoxyphenyl)acetaldehyde + NADP(+) <-> H(+) + H(+) + homovanillate + NADPH | intracellular | 1.2.1.5 | BT9727_1176 | -
4-Hydroxyphenylacetaldehyde:NAD+ oxidoreductase | H2O + (4-hydroxyphenyl)acetaldehyde + NAD(+) <-> 2 H(+) + NADH(2-) + 4-hydroxyphenylacetate | intracellular | 1.2.1.29, 1.2.1.5, 1.2.1.53 | BT9727_1176 | -
4-Hydroxyphenylacetaldehyde:NADP+ oxidoreductase | H2O + (4-hydroxyphenyl)acetaldehyde + NADP(+) <-> H(+) + H(+) + 4-hydroxyphenylacetate + NADPH | intracellular | 1.2.1.5 | BT9727_1176 | -
4-Hydroxyphenylethanol:NAD+ oxidoreductase | H(+) + NADH(2-) + (4-hydroxyphenyl)acetaldehyde <-> 2-(4-hydroxyphenyl)ethanol + NAD(+) | intracellular | 1.1.1.1, 1.1.1.90 | MetaCyc_GJID_4177_MONOMER or MetaCyc_GJID_200_MONOMER or MetaCyc_GJID_2133_MONOMER or MetaCyc_GJID_2447_MONOMER or MetaCyc_GJID_2509_MONOMER or MetaCyc_GJID_2959_MONOMER or MetaCyc_GJID_3349_MONOMER | -
Tyramine:oxygen oxidoreductase(deaminating)(flavin-containing) | H2O + dioxygen + tyramine <-> NH4(+) + hydrogen peroxide + (4-hydroxyphenyl)acetaldehyde | intracellular | 1.4.3.21, 1.4.3.22, 1.4.3.4, 1.4.3.6, 1.4.9.2 | BT9727_1764 or BT9727_1846 | -
L-Tyrosine:oxygen oxidoreductase (deaminating) | H(+) + H2O + dioxygen + L-tyrosine zwitterion <-> H(+) + NH4(+) + 3-(4-hydroxyphenyl)pyruvate + hydrogen peroxide | intracellular | 1.4.3.2 | BT9727_1400 or BT9727_1426 or BT9727_2696 | -
4-Hydroxyphenylpyruvate:oxygen oxidoreductase (hydroxylating,decarboxylating) | CO(2) + homogentisate <-> 3-(4-hydroxyphenyl)pyruvate + dioxygen | intracellular | 1.13.11.27 | BT9727_0213 or MetaCyc_GJID_248_MONOMER | -
L-tyrosine:2-oxoglutarate aminotransferase | 2-oxoglutarate + L-tyrosine zwitterion <-> 3-(4-hydroxyphenyl)pyruvate + L-glutamate | intracellular | 2.6.1.1, 2.6.1.5, 2.6.1.57, 2.6.1.9 | BT9727_1426 or BT9727_1400 or BT9727_2696 | -
L-tyrosine:pyruvate aminotransferase | pyruvate + L-tyrosine zwitterion <-> 3-(4-hydroxyphenyl)pyruvate + L-alanine zwitterion | intracellular | 2.6.1.58 | BT9727_1400 or BT9727_1426 or BT9727_2696 | -
Homogentisate:oxygen 1,2-oxidoreductase (decyclizing) | H(+) + 4-maleylacetoacetate <-> homogentisate + dioxygen | intracellular | 1.13.11.5 | BT9727_0215 or MetaCyc_GJID_250_MONOMER | -
R04777 | H(+) + CoA + p-Hydroxyphenylacetylglycine <-> glycine + 4-Hydroxyphenylacetyl-CoA | intracellular | 2.3.1.- | BT9727_0464 or BT9727_0494 or BT9727_0497 or BT9727_0894 or BT9727_1128 or BT9727_1151 or BT9727_1236 or BT9727_1475 or BT9727_1705 or BT9727_1847 or BT9727_1896 or BT9727_1901 or BT9727_1907 or BT9727_1908 or BT9727_1975 or BT9727_2180 or BT9727_2346 or BT9727_2382 or BT9727_2445 or BT9727_2475 or BT9727_2482 or BT9727_2533 or BT9727_2555 or BT9727_2565 or BT9727_2588 or BT9727_2623 or BT9727_2677 or BT9727_2680 or BT9727_2681 or BT9727_2693 or BT9727_2702 or BT9727_2817 or BT9727_2859 or BT9727_2864 or BT9727_3135 or BT9727_3147 or BT9727_3258 or BT9727_3304 or BT9727_3384 or BT9727_3663 or BT9727_4083 or BT9727_4354 or BT9727_4392 or BT9727_4499 | -
R03943 | H(+) + S-adenosyl-L-homocysteine + Hordenine <-> S-adenosyl-L-methionine + N-methyltyraminium | intracellular | 2.1.1.- | BT9727_0404 or BT9727_1108 or BT9727_1327 or BT9727_2276 or BT9727_2368 or BT9727_2838 or BT9727_3148 or BT9727_3407 or BT9727_4116 or BT9727_4482 or BT9727_4561 or BT9727_4748 | -
4-fumarylacetoacetate fumarylhydrolase | H2O + 4-fumarylacetoacetate(2-) <-> H(+) + acetoacetate + fumarate(2-) | intracellular | 3.7.1.2 | MetaCyc_GJID_249_MONOMER or MetaCyc_GJID_1140_MONOMER | -

Genes: BT9727_0213, MetaCyc_GJID_248_MONOMER, BT9727_0295, BT9727_2073, MetaCyc_GJID_355_MONOMER, MetaCyc_GJID_2154_MONOMER, BT9727_1764, BT9727_1846, MetaCyc_GJID_1850_MONOMER, MetaCyc_GJID_1932_MONOMER, BT9727_1176, MetaCyc_GJID_3389_MONOMER, BT9727_0165, BT9727_2006, BT9727_2050, BT9727_2367, BT9727_2881, BT9727_3273, BT9727_4104, MetaCyc_GJID_4177_MONOMER, MetaCyc_GJID_200_MONOMER, MetaCyc_GJID_2133_MONOMER, MetaCyc_GJID_2447_MONOMER, MetaCyc_GJID_2509_MONOMER, MetaCyc_GJID_2959_MONOMER, MetaCyc_GJID_3349_MONOMER, BT9727_0215, MetaCyc_GJID_250_MONOMER, BT9727_1426, BT9727_1400, BT9727_2696, BT9727_0464, BT9727_0494, BT9727_0497, BT9727_0894, BT9727_1128, BT9727_1151, BT9727_1236, BT9727_1475, BT9727_1705, BT9727_1847, BT9727_1896, BT9727_1901, BT9727_1907, BT9727_1908, BT9727_1975, BT9727_2180, BT9727_2346, BT9727_2382, BT9727_2445, BT9727_2475, BT9727_2482, BT9727_2533, BT9727_2555, BT9727_2565, BT9727_2588, BT9727_2623, BT9727_2677, BT9727_2680, BT9727_2681, BT9727_2693, BT9727_2702, BT9727_2817, BT9727_2859, BT9727_2864, BT9727_3135, BT9727_3147, BT9727_3258, BT9727_3304, BT9727_3384, BT9727_3663, BT9727_4083, BT9727_4354, BT9727_4392, BT9727_4499, BT9727_0404, BT9727_1108, BT9727_1327, BT9727_2276, BT9727_2368, BT9727_2838, BT9727_3148, BT9727_3407, BT9727_4116, BT9727_4482, BT9727_4561, BT9727_4748, MetaCyc_GJID_249_MONOMER, MetaCyc_GJID_1140_MONOMER

Subsystem: Tyrosine metabolism